# Cardiolipin Biosynthesis CL(i-13:0/18:2(9Z,11Z)/a-25:0/i-17:0) (SMP0055039, PW055947)

Organism: Homo sapiens
Category: Disease

## Summary
Cardiolipin (CL) is an important component of the inner mitochondrial membrane where it constitutes about 20% of the total lipid composition. It is essential for the optimal function of numerous enzymes that are involved in mitochondrial energy metabolism. (Wikipedia) Cardiolipin biosynthesis occurs mainly in the mitochondria, but there also exists an alternative synthesis route for CDP-diacylglycerol that takes place in the endoplasmic reticulum. This second route may supplement this pathway. All membrane-localized enzymes are coloured dark green in the image. First, dihydroxyacetone phosphate (or glycerone phosphate) from glycolysis is used by the cytosolic enzyme glycerol-3-phosphate dehydrogenase [NAD(+)] to synthesize sn-glycerol 3-phosphate. Second, the mitochondrial outer membrane enzyme glycerol-3-phosphate acyltransferase esterifies an acyl-group to the sn-1 position of sn-glycerol 3-phosphate to form 1-acyl-sn-glycerol 3-phosphate (lysophosphatidic acid or LPA). Third, the enzyme 1-acyl-sn-glycerol-3-phosphate acyltransferase converts LPA into phosphatidic acid (PA or 1,2-diacyl-sn-glycerol 3-phosphate) by esterifying an acyl-group to the sn-2 position of the glycerol backbone. PA is then transferred to the inner mitochondrial membrane to continue cardiolipin synthesis. Fourth, magnesium-dependent phosphatidate cytidylyltransferase catalyzes the conversion of PA into CDP-diacylglycerol. Fifth, CDP-diacylglycerol--glycerol-3-phosphate 3-phosphatidyltransferase synthesizes phosphatidylglycerophosphate (PGP). Sixth, phosphatidylglycerophosphatase and protein-tyrosine phosphatase dephosphorylates PGP to form phosphatidylglycerol (PG). Last, cardiolipin synthase catalyzes the synthesis of cardiolipin by transferring a phosphatidyl group from a second CDP-diacylglycerol to PG. It requires a divalent metal cation cofactor. Newly synthesized cardiolipins undergo remodeling, a process carried out by the enzyme tafazzin. A mutated tafazzin gene disrupts this post-synthetic remodeling and causes Barth syndrome (BTHS), an X-linked human disease (PMID: 16973164). BTHS patients seem to lack acyl specificity and consequently, many potential cardiolipin species can exist (PMID: 16226238).

## Reactions and transport
1. NADH + Dihydroxyacetone phosphate + Hydrogen Ion => NAD + Glycerol 3-phosphate; enzyme: Glycerol-3-phosphate dehydrogenase [NAD(+)], cytoplasmic (GPD1)
2. Isotridecanoyl-CoA + Glycerol 3-phosphate => Coenzyme A + LPA(i-13:0/0:0); enzyme: Glycerol-3-phosphate acyltransferase 1, mitochondrial (GPAM)
3. LPA(i-13:0/0:0) + (9Z,11Z)-Octadecadienoyl-CoA => PA(i-13:0/18:2(9Z,11Z)) + Coenzyme A; enzyme: 1-acyl-sn-glycerol-3-phosphate acyltransferase epsilon (AGPAT5)
4. PA(i-13:0/18:2(9Z,11Z)) + Cytidine triphosphate => CDP-DG(i-13:0/18:2(9Z,11Z)) + Pyrophosphate; enzyme: Phosphatidate cytidylyltransferase 2 (CDS2); EC 2.7.7.41
5. CDP-DG(i-13:0/18:2(9Z,11Z)) + Glycerol 3-phosphate => Cytidine monophosphate + PGP(i-13:0/18:2(9Z,11Z)); enzyme: CDP-diacylglycerol--glycerol-3-phosphate 3-phosphatidyltransferase, mitochondrial (PGS1); EC 2.7.8.5
6. Water + PGP(i-13:0/18:2(9Z,11Z)) => PG(i-13:0/18:2(9Z,11Z)) + Phosphate; enzyme: Phosphatidylglycerophosphatase and protein-tyrosine phosphatase 1 (PTPMT1)
7. PG(i-13:0/18:2(9Z,11Z)) + CDP-DG(a-25:0/i-17:0) => Cytidine monophosphate + CL(i-13:0/18:2(9Z,11Z)/a-25:0/i-17:0); enzyme: Cardiolipin synthase (CRLS1)

## Linked pathways
Glycolysis via Dihydroxyacetone phosphate

## Proteins
Phosphatidate cytidylyltransferase 2 (CDS2, O95674); Cardiolipin synthase (CRLS1, Q9UJA2); CDP-diacylglycerol--glycerol-3-phosphate 3-phosphatidyltransferase, mitochondrial (PGS1, Q32NB8); Glycerol-3-phosphate acyltransferase 1, mitochondrial (GPAM, Q9HCL2); Glycerol-3-phosphate dehydrogenase [NAD(+)], cytoplasmic (GPD1, P21695); Phosphatidylglycerophosphatase and protein-tyrosine phosphatase 1 (PTPMT1, Q8WUK0); 1-acyl-sn-glycerol-3-phosphate acyltransferase epsilon (AGPAT5, Q9NUQ2)

## Metabolites
(9Z,11Z)-Octadecadienoyl-CoA; CDP-DG(a-25:0/i-17:0); CDP-DG(i-13:0/18:2(9Z,11Z)); CL(i-13:0/18:2(9Z,11Z)/a-25:0/i-17:0); Coenzyme A; Cytidine monophosphate; Cytidine triphosphate; Dihydroxyacetone phosphate; Glycerol 3-phosphate; Hydrogen Ion; Isotridecanoyl-CoA; LPA(i-13:0/0:0); NAD; NADH; PA(i-13:0/18:2(9Z,11Z)); PG(i-13:0/18:2(9Z,11Z)); PGP(i-13:0/18:2(9Z,11Z)); Phosphate; Pyrophosphate; Water

## References
PMID 16678169, PMID 21173190, PMID 22409430, PMID 18238778, PMID 16460752, PMID 24549054, PMID 7772607, PMID 14702039, PMID 17974005